One subsystem of output (mishakula-group/BioEMMA_article), a genome-scale metabolic model of an organism or community that the file does not name: 10 reactions and 4 genes.

- H2O + Sucrose -> D-Glucose + D-Fructose in the cytosol. sucrose glucohydrolase (EC 3.2.1.20), encoded by GJPNBCKF_02474. KEGG R00801, R06087; MetaNetX MNXR104638.
- ATP + D-Fructose -> H+ + ADP + D-fructose-1-phosphate in the cytosol. ATP:D-fructose 1-phosphotransferase (EC 2.7.1.3), no gene assigned. KEGG R00866; MetaNetX MNXR100936.
- D-fructose-1-phosphate <-> Glycerone-phosphate + D-Glyceraldehyde in the cytosol. D-Fructose 1-phosphate D-glyceraldehyde-3-phosphate-lyase (EC 4.1.2.13, 4.1.2.7), encoded by GJPNBCKF_02391 or GJPNBCKF_02575. KEGG R02568; MetaNetX MNXR99460.
- Glyceraldehyde3-phosphate <-> Glycerone-phosphate in the cytosol. D-glyceraldehyde-3-phosphate aldose-ketose-isomerase (EC 5.3.1.1), encoded by GJPNBCKF_03220. KEGG R01015; MetaNetX MNXR104918.
- D-fructose-1,6-bisphosphate <-> Glycerone-phosphate + Glyceraldehyde3-phosphate in the cytosol. D-fructose-1,6-bisphosphate D-glyceraldehyde-3-phosphate-lyase (glycerone-phosphate-forming) (EC 4.1.2.13, 4.1.2.7), encoded by GJPNBCKF_02391 or GJPNBCKF_02575. KEGG R01068; MetaNetX MNXR99459.
- Sedoheptulose 1,7-bisphosphate <-> Glycerone-phosphate + D-Erythrose4-phosphate in the cytosol. Sedoheptulose 1,7-bisphosphate D-glyceraldehyde-3-phosphate-lyase (EC 4.1.2.13, 4.1.2.7), encoded by GJPNBCKF_02391 or GJPNBCKF_02575. KEGG R01829; MetaNetX MNXR99461.
- 1,6-di-O-phosphonato-beta-D-fructofuranose <-> Glycerone-phosphate + Glyceraldehyde3-phosphate in the cytosol. beta-D-fructose-1,6-bisphosphate D-glyceraldehyde-3-phosphate-lyase (glycerone-phosphate-forming) (EC 4.1.2.13, 4.1.2.7), encoded by GJPNBCKF_02391 or GJPNBCKF_02575.
- ATP + D-Glyceraldehyde -> H+ + ADP + Glyceraldehyde3-phosphate in the cytosol. ATP:D-glyceraldehyde 3-phosphotransferase (EC 2.7.1.28), no gene assigned. KEGG R01059; MetaNetX MNXR104940.
- ATP + Volemulose -> ADP + Sedoheptulose 1-phosphate in the cytosol. ATP:sedoheptulose 1-phosphotransferase (EC 2.7.1.3), no gene assigned. KEGG R03819; MetaNetX MNXR108451.
- ATP + beta-D-Sedoheptulose -> ADP + Sedoheptulose 1-phosphate in the cytosol. ATP:sedoheptulose 1-phosphotransferase (EC 2.7.1.3), no gene assigned.

Genes: GJPNBCKF_02474, GJPNBCKF_03220, GJPNBCKF_02391, GJPNBCKF_02575

Subsystem: sucrose degradation V (sucrose alpha-glucosidase)